Pantoea.dispersa_22_model (LanCong07/maize): Amino Acid Metabolism
Organism: Pantoea dispersa
6 reactions.
The model file names no subsystems; reactions are grouped by the subsystem or pathway that their identifiers have in BiGG, VMH, KEGG or MetaCyc, so a group may be only a fragment of its pathway.

1. Aminopeptidase
   H2O + Lysine-glutamine-glycine tripeptide => L-Glutamate + Glycine + L-Lysine  (cytosol)

2. Aminopeptidase
   Glycine-glycine-glutamine tripeptide + H2O => L-Glutamine + 2 Glycine  (cytosol)

3. 5-methyltetrahydropteroyltriglutamate methyltransferase
   S-Adenosyl-L-homocysteine + H+ + 5 Methyltetrahydropteroyltri L glutamate C25H36N8O12 <=> S-Adenosyl-L-methionine + Tetrahydropteroyltri L glutamate C24H34N8O12  (cytosol)

4. Shikimate kinase
   ATP + Shikimate => ADP + Shikimate 5-phosphate + H+  (cytosol)

5. 3-phosphoshikimate 1-carboxyvinyltransferase
   Phosphoenolpyruvate + Shikimate 5-phosphate <=> 5-O-(1-Carboxyvinyl)-3-phosphoshikimate + Phosphate  (cytosol)

6. Chorismate synthase
   5-O-(1-Carboxyvinyl)-3-phosphoshikimate => Chorismate + Phosphate  (cytosol)